One subsystem of Path2Models BMID000000142786, a genome-scale metabolic model of Mycoplasma hyorhinis SK76: 10 reactions and 4 genes.
The model assigns no subsystems; reactions are grouped by the KEGG pathway of their KEGG reaction, so a group may be only a fragment of its pathway. Arrows are two-way because the pipeline did not curate directions.

- (6R)-5,10-methylenetetrahydrofolate + dUMP <-> dTMP + dihydrofolate(2-) in the intracellular. 5,10-Methylenetetrahydrofolate:dUMP C-methyltransferase (EC 2.1.1.45), encoded by MOS_765. KEGG R02101.
- H(+) + NADH(2-) + dihydrofolate(2-) <-> (6S)-5,6,7,8-tetrahydrofolate + NAD(+) in the intracellular. 5,6,7,8-tetrahydrofolate:NAD+ oxidoreductase (EC 1.5.1.3), encoded by MOS_068 or MOS_764. KEGG R00936.
- H(+) + NADH(2-) + folate <-> dihydrofolate(2-) + NAD(+) in the intracellular. dihydrofolate:NAD+ oxidoreductase (EC 1.5.1.3), encoded by MOS_068 or MOS_764. KEGG R02235.
- H(+) + dihydrofolate(2-) + NADPH <-> NADP(+) + (6S)-5,6,7,8-tetrahydrofolate in the intracellular. 5,6,7,8-tetrahydrofolate:NADP+ oxidoreductase (EC 1.5.1.3), encoded by MOS_068 or MOS_764. KEGG R00939.
- H(+) + NADPH + folate <-> dihydrofolate(2-) + NADP(+) in the intracellular. dihydrofolate:NADP+ oxidoreductase (EC 1.5.1.3), encoded by MOS_068 or MOS_764. KEGG R02236.
- 2 H(+) + 2 NADPH + folate <-> 2 NADP(+) + (6S)-5,6,7,8-tetrahydrofolate in the intracellular. 5,6,7,8-tetrahydrofolate:NADP+ oxidoreductase (EC 1.5.1.3), encoded by MOS_068 or MOS_764. KEGG R00940.
- (6R)-5,10-methylenetetrahydrofolate + H2O + glycine <-> L-serine + (6S)-5,6,7,8-tetrahydrofolate in the intracellular. 5,10-Methylenetetrahydrofolate:glycine hydroxymethyltransferase (EC 2.1.2.1), encoded by MOS_182. KEGG R00945.
- 2 H(+) + 2 NADH(2-) + folate <-> (6S)-5,6,7,8-tetrahydrofolate + 2 NAD(+) in the intracellular. 5,6,7,8-tetrahydrofolate:NAD+ oxidoreductase (EC 1.5.1.3), encoded by MOS_068 or MOS_764. KEGG R00937.
- D-alanine zwitterion + (6R)-5,10-methylenetetrahydrofolate + H2O <-> 2-methylserine zwitterion + (6S)-5,6,7,8-tetrahydrofolate in the intracellular. 5,10-Methylenetetrahydrofolate:D-alanine 2-hydroxymethyltransferase (EC 2.1.2.7), encoded by MOS_182. KEGG R01225.
- NH4(+) + dihydrolipoylprotein + (6R)-5,10-methylenetetrahydrofolate <-> (6S)-5,6,7,8-tetrahydrofolate + S(8)-aminomethyldihydrolipoylprotein in the intracellular. S-aminomethyldihydrolipoylprotein:(6S)-tetrahydrofolate aminomethyltransferase (ammonia-forming) (EC 2.1.2.10), encoded by MOS_182. KEGG R04125.

Subsystem: One carbon pool by folate